KBase model GCF_000829195.1: Fructose and mannose metabolism
Organism: Bacillus sp. OxB-1
3 reactions and 4 genes.
The model file names no subsystems; reactions are grouped by the subsystem or pathway that their identifiers have in BiGG, VMH, KEGG or MetaCyc, so a group may be only a fragment of its pathway.

- D-fructose-1-phosphate <=> Glycerone-phosphate + D-Glyceraldehyde in the cytosol. D-Fructose 1-phosphate D-glyceraldehyde-3-phosphate-lyase (EC 4.1.2.13), encoded by OXB_RS07320.
- NAD + Sorbitol <=> NADH + H+ + D-Fructose in the cytosol. D-Glucitol:NAD+ 2-oxidoreductase (EC 1.1.1.124, 1.1.1.138, 1.1.1.14), encoded by OXB_RS13970 and OXB_RS13940.
- D-mannose-6-phosphate <=> D-Mannose1-phosphate in the cytosol. D-Mannose 6-phosphate 1,6-phosphomutase (EC 5.4.2.8), encoded by OXB_RS00585.

Genes: OXB_RS07320, OXB_RS13970, OXB_RS13940, OXB_RS00585